One subsystem of GCF_001425485 (apachecolab/GEM-Generation-Pipeline), a genome-scale metabolic model of an organism or community that the file does not name: 72 reactions and 3 genes.
The model file names no subsystems; reactions are grouped by the subsystem or pathway that their identifiers have in BiGG, VMH, KEGG or MetaCyc, so a group may be only a fragment of its pathway.

1. 3 Hydroxyacyl ACPCoA Transacylase
   (R)-3-Hydroxyoctanoyl-[acyl-carrier protein] + CoA <-> Acyl carrier protein + (R)-Hydroxyoctanoyl-CoA  (cytosol)

2. 3 hydroxyacyl Coa dehydratase   3R  3 hydroxyoctanoyl CoA
   (R)-Hydroxyoctanoyl-CoA <-> H2O + Trans-Oct-2-enoyl-CoA  (cytosol)
   Genes: WP_082537528.1

3. R hydroxy acyl CoA thioesterase  C80
   (R)-Hydroxyoctanoyl-CoA + H2O -> 3 hydroxyoctanoic acid + CoA + H+  (cytosol)
   Genes: WP_056699488.1

4. R 3 Hydroxyacid Acyl CoA Synthetase  C80
   3 hydroxyoctanoic acid + ATP + CoA -> (R)-Hydroxyoctanoyl-CoA + AMP + Diphosphate  (cytosol)
   Genes: WP_200944779.1

5. R 3 Hydroxyacid Acyl CoA Synthetase  C40
   ATP + (R)-3-Hydroxybutanoate + CoA -> (R)-3-Hydroxybutyryl-CoA + AMP + Diphosphate  (cytosol)
   Genes: WP_200944779.1

6. 3 Hydroxy 4 Acetylthiobutanoyl CoA Hydrolase
   3 Hydroxy 4 acetylthiobutanyl CoA + H2O -> 3 Hydroxy 4 acetylthiobutanoic acid + CoA + H+  (cytosol)
   Genes: WP_056699488.1

7. R 3 Hydroxyacid Acyl CoA Synthetase  C100
   3 hydroxydecanoic acid + ATP + CoA -> (R)-Hydroxydecanoyl-CoA + AMP + Diphosphate  (cytosol)
   Genes: WP_200944779.1

8. 3 hydroxyacyl Coa dehydratase   3R  3 hydroxydecanoyl CoA
   (R)-Hydroxydecanoyl-CoA <-> Trans-Dec-2-enoyl-CoA + H2O  (cytosol)
   Genes: WP_082537528.1

9. R hydroxy acyl CoA thioesterase  C100
   (R)-Hydroxydecanoyl-CoA + H2O -> 3 hydroxydecanoic acid + CoA + H+  (cytosol)
   Genes: WP_056699488.1

10. R 3 Hydroxyacid Acyl CoA Synthetase  C101
   3 Hydroxy 4Z decenic acid + ATP + CoA -> 3 Hydroxy 4Z decenoyl CoA + AMP + Diphosphate  (cytosol)
   Genes: WP_200944779.1

11. 3 hydroxyacyl Coa dehydratase   R  3 hydroxy  4Z  decenyl CoA
   3 Hydroxy 4Z decenoyl CoA <-> 2 trans 4 cis decadienoyl CoA + H2O  (cytosol)
   Genes: WP_082537528.1

12. R hydroxy phenyl acyl CoA thioesterase  C101
   3 Hydroxy 4Z decenoyl CoA + H2O -> 3 Hydroxy 4Z decenic acid + CoA + H+  (cytosol)
   Genes: WP_056699488.1

13. R 3 Hydroxyacid Acyl CoA Synthetase  C120
   3 Hydroxydodecanoic acid + ATP + CoA -> (R)-3-Hydroxydodecanoyl-CoA + AMP + Diphosphate  (cytosol)
   Genes: WP_200944779.1

14. 3 hydroxyacyl Coa dehydratase   3R  3 hydroxydodecanoyl CoA
   (R)-3-Hydroxydodecanoyl-CoA <-> Trans-Dodec-2-enoyl-CoA + H2O  (cytosol)
   Genes: WP_082537528.1

15. R hydroxy acyl CoA thioesterase  C120
   (R)-3-Hydroxydodecanoyl-CoA + H2O -> 3 Hydroxydodecanoic acid + CoA + H+  (cytosol)
   Genes: WP_056699488.1

16. R 3 Hydroxyacid Acyl CoA Synthetase  C121
   3 Hydroxydodecanoic 5 en acid + ATP + CoA -> (R)-Hydroxydodecanoyl-5-en-CoA + AMP + Diphosphate  (cytosol)
   Genes: WP_200944779.1

17. 3 hydroxyacyl Coa dehydratase   3R  3 hydroxy  5Z  dodedecenyl CoA
   (R)-Hydroxydodecanoyl-5-en-CoA <-> Trans cis dodedeca 2 5 dienoyl CoA + H2O  (cytosol)
   Genes: WP_082537528.1

18. R hydroxy acyl CoA thioesterase  C121
   (R)-Hydroxydodecanoyl-5-en-CoA + H2O -> 3 Hydroxydodecanoic 5 en acid + CoA + H+  (cytosol)
   Genes: WP_056699488.1

19. R 3 Hydroxyacid Acyl CoA Synthetase  C121d6
   3 Hydroxydodecanoic 6 en acid + ATP + CoA -> 3 hydroxy 6Z dodedecenyl CoA + AMP + Diphosphate  (cytosol)
   Genes: WP_200944779.1

20. 3 hydroxyacyl Coa dehydratase   R  3 hydroxy  6Z  dodedecenyl CoA
   3 hydroxy 6Z dodedecenyl CoA <-> Trans cis dodedec 2 6 dienoyl CoA + H2O  (cytosol)
   Genes: WP_082537528.1

21. R hydroxy acyl CoA thioesterase  C121d6
   3 hydroxy 6Z dodedecenyl CoA + H2O -> 3 Hydroxydodecanoic 6 en acid + CoA + H+  (cytosol)
   Genes: WP_056699488.1

22. R 3 Hydroxyacid Acyl CoA Synthetase  C140
   3 Hydroxytetradecanoic acid + ATP + CoA -> (R)-3-hydroxytetradecanoyl-coa + AMP + Diphosphate  (cytosol)
   Genes: WP_200944779.1

23. 3 hydroxyacyl Coa dehydratase   3R  3 hydroxytetradecanoyl CoA
   (R)-3-hydroxytetradecanoyl-coa <-> H2O + Trans-Tetradec-2-enoyl-CoA  (cytosol)
   Genes: WP_082537528.1

24. R hydroxy acyl CoA thioesterase  C140
   (R)-3-hydroxytetradecanoyl-coa + H2O -> 3 Hydroxytetradecanoic acid + CoA + H+  (cytosol)
   Genes: WP_056699488.1

25. R 3 Hydroxyacid Acyl CoA Synthetase  C141
   3 hydroxy cis myristol 7 en + ATP + CoA -> (R)-3-hydroxy-cis-myristol-7-eoyl-CoA + AMP + Diphosphate  (cytosol)
   Genes: WP_200944779.1

26. 3 hydroxyacyl Coa dehydratase   3R  3 hydroxy  7Z  tetradecenyl CoA
   (R)-3-hydroxy-cis-myristol-7-eoyl-CoA <-> H2O + Trans cis tetradeca 2 7 dienoyl CoA  (cytosol)
   Genes: WP_082537528.1

27. R hydroxy acyl CoA thioesterase  C141
   (R)-3-hydroxy-cis-myristol-7-eoyl-CoA + H2O -> 3 hydroxy cis myristol 7 en + CoA + H+  (cytosol)
   Genes: WP_056699488.1

28. R 3 Hydroxyacid Acyl CoA Synthetase  C141
   3 hydroxy 5Z tetradecenic acid + ATP + CoA -> 3 hydroxy 5Z tetradecenyl CoA + AMP + Diphosphate  (cytosol)
   Genes: WP_200944779.1

29. 3 hydroxyacyl Coa dehydratase   3R  3 hydroxy  5Z  tetradecenyl CoA
   3 hydroxy 5Z tetradecenyl CoA <-> H2O + Trans cis tetradeca 2 5 dienoyl CoA  (cytosol)
   Genes: WP_082537528.1

30. R hydroxy acyl CoA thioesterase  C141
   3 hydroxy 5Z tetradecenyl CoA + H2O -> 3 hydroxy 5Z tetradecenic acid + CoA + H+  (cytosol)
   Genes: WP_056699488.1

31. R 3 Hydroxyacid Acyl CoA Synthetase  C142
   3 hydroxy 5Z 8Z tetradecedienic acid + ATP + CoA -> 3 hydroxy 5Z 8Z tetradecedienyl CoA + AMP + Diphosphate  (cytosol)
   Genes: WP_200944779.1

32. 3 hydroxyacyl Coa dehydratase   3R  3 hydroxy 5Z 8Z  tetradecedienyl CoA
   3 hydroxy 5Z 8Z tetradecedienyl CoA <-> H2O + Trans cis cis tetradec 2 5 8 trienoyl CoA  (cytosol)
   Genes: WP_082537528.1

33. R hydroxy acyl CoA thioesterase  C142
   3 hydroxy 5Z 8Z tetradecedienyl CoA + H2O -> 3 hydroxy 5Z 8Z tetradecedienic acid + CoA + H+  (cytosol)
   Genes: WP_056699488.1

34. R 3 Hydroxyacid Acyl CoA Synthetase  C160
   3 Hydroxyhexadecanoic acid + ATP + CoA -> 3 Hydroxyhexadecanoyl CoA + AMP + Diphosphate  (cytosol)
   Genes: WP_200944779.1

35. R hydroxy acyl CoA thioesterase  C160
   3 Hydroxyhexadecanoyl CoA + H2O -> 3 Hydroxyhexadecanoic acid + CoA + H+  (cytosol)
   Genes: WP_056699488.1

36. R 3 Hydroxyacid Acyl CoA Synthetase  C50
   3 Hydroxypentanoic acid + ATP + CoA -> 3 Hydroxpypentoyl CoA + AMP + Diphosphate  (cytosol)
   Genes: WP_200944779.1

37. R hydroxy acyl CoA thioesterase  C50
   3 Hydroxpypentoyl CoA + H2O -> 3 Hydroxypentanoic acid + CoA + H+  (cytosol)
   Genes: WP_056699488.1

38. R 3 Hydroxyacid Acyl CoA Synthetase  C60
   3 hydroxyhexanoic acid + ATP + CoA -> (R)-Hydroxyhexanoyl-CoA + AMP + Diphosphate  (cytosol)
   Genes: WP_200944779.1

39. 3 hydroxyacyl Coa dehydratase   3R  3 hydroxyhexanoyl CoA
   (R)-Hydroxyhexanoyl-CoA <-> H2O + Trans-Hex-2-enoyl-CoA  (cytosol)
   Genes: WP_082537528.1

40. R hydroxy acyl CoA thioesterase  C60
   (R)-Hydroxyhexanoyl-CoA + H2O -> 3 hydroxyhexanoic acid + CoA + H+  (cytosol)
   Genes: WP_056699488.1

41. R 3 Hydroxyacid Acyl CoA Synthetase  C70
   3 hydroxyheptanoic acid + ATP + CoA -> 3 Hydroxyheptanoyl CoA + AMP + Diphosphate  (cytosol)
   Genes: WP_200944779.1

42. 3 hydroxyacyl Coa dehydratase   3R  3 hydroxyheptanoyl CoA
   3 Hydroxyheptanoyl CoA <-> H2O + Hep 2 enoyl CoA  (cytosol)
   Genes: WP_082537528.1

43. R hydroxy acyl CoA thioesterase  C70
   3 Hydroxyheptanoyl CoA + H2O -> 3 hydroxyheptanoic acid + CoA + H+  (cytosol)
   Genes: WP_056699488.1

44. R 3 Hydroxyacid Acyl CoA Synthetase  C90
   3 hydroxynonanoic acid + ATP + CoA -> 3 Hydroxynonanoyl CoA + AMP + Diphosphate  (cytosol)
   Genes: WP_200944779.1

45. 3 hydroxyacyl Coa dehydratase   3R  3 hydroxynonanoyl CoA
   3 Hydroxynonanoyl CoA <-> H2O + Nona 2 enoyl CoA  (cytosol)
   Genes: WP_082537528.1

46. R hydroxy acyl CoA thioesterase  C90
   3 Hydroxynonanoyl CoA + H2O -> 3 hydroxynonanoic acid + CoA + H+  (cytosol)
   Genes: WP_056699488.1

47. R 3 Hydroxyacid Acyl CoA Synthetase  Phenyl C100
   3 Hydroxy 10 phenyldecanoic acid + ATP + CoA -> 3 Hydroxyphenyldecanoyl CoA + AMP + Diphosphate  (cytosol)
   Genes: WP_200944779.1

48. 3 hydroxyacyl Coa dehydratase   3R  3 hydroxyphenyldecanoyl CoA
   3 Hydroxyphenyldecanoyl CoA <-> H2O + Phenyl deca 2 enoyl CoA  (cytosol)
   Genes: WP_082537528.1

49. R hydroxy phenyl acyl CoA thioesterase  Phenyl C100
   3 Hydroxyphenyldecanoyl CoA + H2O -> 3 Hydroxy 10 phenyldecanoic acid + CoA + H+  (cytosol)
   Genes: WP_056699488.1

50. R 3 Hydroxyacid Acyl CoA Synthetase  Phenyl C40
   3 Hydroxyphenylbutanoic acid + ATP + CoA -> 3 Hydroxyphenylbutanoyl CoA + AMP + Diphosphate  (cytosol)
   Genes: WP_200944779.1

51. 3 hydroxyacyl Coa dehydratase   3R  3 hydroxyphenylbutanoyl CoA
   3 Hydroxyphenylbutanoyl CoA <-> H2O + 4 Phenyl but 2 enoyl CoA  (cytosol)
   Genes: WP_082537528.1

52. R hydroxy phenyl acyl CoA thioesterase  Phenyl C40
   3 Hydroxyphenylbutanoyl CoA + H2O -> 3 Hydroxyphenylbutanoic acid + CoA + H+  (cytosol)
   Genes: WP_056699488.1

53. R 3 Hydroxyacid Acyl CoA Synthetase  Phenyl C50
   3 Hydroxy 5 phenylpentanoic acic + ATP + CoA -> 3 Hydroxyphenylpentanoyl CoA + AMP + Diphosphate  (cytosol)
   Genes: WP_200944779.1

54. 3 hydroxyacyl Coa dehydratase   3R  3 hydroxyphenylpentanoyl CoA
   3 Hydroxyphenylpentanoyl CoA <-> H2O + Phenyl pent 2 enoyl CoA  (cytosol)
   Genes: WP_082537528.1

55. R hydroxy phenyl acyl CoA thioesterase  Phenyl C50
   3 Hydroxyphenylpentanoyl CoA + H2O -> 3 Hydroxy 5 phenylpentanoic acic + CoA + H+  (cytosol)
   Genes: WP_056699488.1

56. R 3 Hydroxyacid Acyl CoA Synthetase  Phenyl C60
   3 Hydroxy 6 phenylhexanoic acid + ATP + CoA -> 3 Hydroxyphenylhexanoyl CoA + AMP + Diphosphate  (cytosol)
   Genes: WP_200944779.1

57. 3 hydroxyacyl Coa dehydratase   3R  3 hydroxyphenylhexanoyl CoA
   3 Hydroxyphenylhexanoyl CoA <-> H2O + Phenyl hexa 2 enoyl CoA  (cytosol)
   Genes: WP_082537528.1

58. R hydroxy phenyl acyl CoA thioesterase  Phenyl C60
   3 Hydroxyphenylhexanoyl CoA + H2O -> 3 Hydroxy 6 phenylhexanoic acid + CoA + H+  (cytosol)
   Genes: WP_056699488.1

59. R 3 Hydroxyacid Acyl CoA Synthetase  Phenyl C70
   3 Hydroxy 7 phenylheptanoic acid + ATP + CoA -> 3 Hydroxyphenylheptanoyl CoA + AMP + Diphosphate  (cytosol)
   Genes: WP_200944779.1

60. 3 hydroxyacyl Coa dehydratase   3R  3 hydroxyphenylheptanoyl CoA
   3 Hydroxyphenylheptanoyl CoA <-> H2O + Phenyl hepta 2 enoyl CoA  (cytosol)
   Genes: WP_082537528.1

61. R hydroxy phenyl acyl CoA thioesterase  Phenyl C70
   3 Hydroxyphenylheptanoyl CoA + H2O -> 3 Hydroxy 7 phenylheptanoic acid + CoA + H+  (cytosol)
   Genes: WP_056699488.1

62. R 3 Hydroxyacid Acyl CoA Synthetase  Phenyl C80
   3 Hydroxy 8 phenyloctanoic acid + ATP + CoA -> 3 Hydroxyphenyloctanoyl CoA + AMP + Diphosphate  (cytosol)
   Genes: WP_200944779.1

63. 3 hydroxyacyl Coa dehydratase   3R  3 hydroxyphenyloctanoyl CoA
   3 Hydroxyphenyloctanoyl CoA <-> H2O + Phenyl octa 2 enoyl CoA  (cytosol)
   Genes: WP_082537528.1

64. R hydroxy phenyl acyl CoA thioesterase  Phenyl C80
   3 Hydroxyphenyloctanoyl CoA + H2O -> 3 Hydroxy 8 phenyloctanoic acid + CoA + H+  (cytosol)
   Genes: WP_056699488.1

65. R 3 Hydroxyacid Acyl CoA Synthetase  Phenyl C90
   3 Hydroxy 9 phenylnonanoic acid + ATP + CoA -> 3 Hydroxyphenylnonanoyl CoA + AMP + Diphosphate  (cytosol)
   Genes: WP_200944779.1

66. 3 hydroxyacyl Coa dehydratase   3R  3 hydroxyphenylnonanoyl CoA
   3 Hydroxyphenylnonanoyl CoA <-> H2O + Phenyl nona 2 enoyl CoA  (cytosol)
   Genes: WP_082537528.1

67. R hydroxy phenyl acyl CoA thioesterase  Phenyl C90
   3 Hydroxyphenylnonanoyl CoA + H2O -> 3 Hydroxy 9 phenylnonanoic acid + CoA + H+  (cytosol)
   Genes: WP_056699488.1

68. R 3 Hydroxyacid Acyl CoA Synthetase  Acetylthio C40
   3 Hydroxy 4 acetylthiobutanoic acid + ATP + CoA -> 3 Hydroxy 4 acetylthiobutanyl CoA + AMP + Diphosphate  (cytosol)
   Genes: WP_200944779.1

69. R hydroxy acetylthio acyl CoA thioesterase  Acetylthio C40
   3 Hydroxy 4 acetylthiobutanyl CoA + H2O -> 3 Hydroxy 4 acetylthiobutanoic acid + CoA + H+  (cytosol)
   Genes: WP_056699488.1

70. R 3 Hydroxyacid Acyl CoA Synthetase  Acetylthio C60
   3 Hydroxy 6acetylthiohexanoic acid + ATP + CoA -> 3 Hydroxy 6 acetylthiohexanoyl CoA + AMP + Diphosphate  (cytosol)
   Genes: WP_200944779.1

71. 3 hydroxyacyl Coa dehydratase   3R  3 hydroxy 6 acetylthiohexanoyl CoA
   3 Hydroxy 6 acetylthiohexanoyl CoA <-> 6 acetylthiohex 2 enoyl CoA + H2O  (cytosol)
   Genes: WP_082537528.1

72. R hydroxy acetylthio acyl CoA thioesterase  Acetylthio C60
   3 Hydroxy 6 acetylthiohexanoyl CoA + H2O -> 3 Hydroxy 6acetylthiohexanoic acid + CoA + H+  (cytosol)
   Genes: WP_056699488.1

Subsystem: PHAs Metabolism